Sulfur metabolism in Actinoplanes sp. OR16
Subsystem of Actinoplanes_sp_OR16_lcp (mifne/co-cultivation-metabolic-atlas), a genome-scale metabolic model of Actinoplanes sp. OR16. It holds 7 reactions and 9 genes.
The model file names no subsystems; reactions are grouped by the subsystem or pathway that their identifiers have in BiGG, VMH, KEGG or MetaCyc, so a group may be only a fragment of its pathway.

reaction | equation | compartment | EC | gene rule | PMID
Adenosine 5'-phosphosulfate reductase; | Adenosine 5'-phosphosulfate + Reduced thioredoxin -> AMP + 2 H+ + Sulfite + Oxidized thioredoxin | cytosol | 1.8.4.10 | ACTI_11770 or ACTI_13050 or ACTI_21180 or ACTI_55450 | -
FMNH2 dependent monooxygenase  pentanesulfonate | Reduced FMN + O2 + Pentanesulfonate -> FMN C17H19N4O9P + H2O + H+ + Pentanal + Sulfite | cytosol | - | ACTI_56830 | -
FMNH2 dependent dimethylsulfone monooxygenase | Dimethyl sulfone + 2 Reduced FMN + 2 O2 -> Formaldehyde + 2 FMN C17H19N4O9P + 2 H2O + 5 H+ + Methanesulfonate | cytosol | - | ACTI_52540 | -
FMNH2 dependent monooxygenase | Reduced FMN + O2 + Taurine -> Aminoacetaldehyde + FMN C17H19N4O9P + H2O + H+ + Sulfite | cytosol | - | ACTI_56830 | -
Aminoacetaldehyde oxidation | Aminoacetaldehyde + H2O + NAD+ <-> Glycine + 2 H+ + NADH | cytosol | - | ACTI_13970 | -
MSHAMID | Bimane conjugated mycothiol (mtb) + H2O -> Acetyl-cystine-bimane + 1D-myo-inositol 2-deoxy-D-glucopyranoside | cytosol | - | ACTI_28830 | -
Mycothiol synthase | Acetyl-CoA + Cys-1D-myo-inositol 2-deoxy-D-glucopyranoside -> CoA + Mycothiol (reduced) | cytosol | - | ACTI_17040 | -